phenylethylamine degradation I in an organism or community that the file does not name
Subsystem of C_acetobutylicum (DriesClose/Validation-PaRMMoSaHN), a genome-scale metabolic model of an organism or community that the file does not name. It holds 19 reactions and 2 genes.

- H2O + O2 + Tryptamine → H2O2 + NH3 + Indoleacetaldehyde in the cytosol. Tryptamine:oxygen oxidoreductase(deaminating)(flavin-containing) (EC 1.4.3.4, 1.4.3.9), encoded by BCPNCO_18240.
- H2O + O2 + Tyramine → H2O2 + NH3 + 4-Hydroxyphenylacetaldehyde in the cytosol. Tyramine:oxygen oxidoreductase(deaminating)(flavin-containing) (EC 1.4.3.4, 1.4.3.9), encoded by BCPNCO_18240.
- H2O + O2 + Aminoacetone → H2O2 + NH3 + 2-Oxopropanal in the cytosol. Aminoacetone:oxygen oxidoreductase(deaminating)(flavin-containing) (EC 1.4.3.4, 1.4.3.9), encoded by BCPNCO_18240.
- H2O + O2 + Arterenol → H2O2 + NH3 + 3,4-Dihydroxymandelaldehyde in the cytosol. 4-[(1R)-2-Amino-1-hydroxyethyl]-1,2-benzenediol:oxygen oxidoreductase(deaminating)(flavin-containing) (EC 1.4.3.4, 1.4.3.9), encoded by BCPNCO_18240.
- H2O + O2 + Phenethylamine → H2O2 + NH3 + alpha-Tolualdehyde in the cytosol. Phenethylamine:oxygen oxidoreductase (deaminating) (EC 1.4.3.4, 1.4.3.9), encoded by BCPNCO_18240.
- H2O + NAD + alpha-Tolualdehyde ⇌ H+ + NADH + PACT in the cytosol. Phenylacetaldehyde:NAD+ oxidoreductase (EC 1.2.1.5), encoded by BCPNCO_18690.
- H2O + O2 + Serotonin → H2O2 + NH3 + 5-Hydroxyindoleacetaldehyde in the cytosol. 5-Hydroxytryptamine:oxygen oxidoreductase(deaminating)(flavin-containing) (EC 1.4.3.4, 1.4.3.9), encoded by BCPNCO_18240.
- H2O + O2 + L-Adrenaline → H2O2 + 3,4-Dihydroxymandelaldehyde + Methanamine in the cytosol. 4-[(1R)-1-Hydroxy-2-(methylamino)ethyl]-1,2-benzenediol:oxygen oxidoreductase(deaminating)(flavin-containing) (EC 1.4.3.4, 1.4.3.9), encoded by BCPNCO_18240.
- H2O + O2 + N-Acetylputrescine → H2O2 + NH3 + N4-Acetylaminobutanal in the cytosol. N-Acetylputrescine:oxygen oxidoreductase(deaminating)(flavin-containing) (EC 1.4.3.4, 1.4.3.9), encoded by BCPNCO_18240.
- H2O + O2 + Dopamine → H2O2 + NH3 + Protocatechuatealdehyde in the cytosol. 4-(2-Aminoethyl)-1,2-benzenediol:oxygen oxidoreductase(deaminating)(flavin-containing) (EC 1.4.3.4, 1.4.3.9), encoded by BCPNCO_18240.
- H2O + O2 + 3-Methylhistamine → H2O2 + NH3 + Methylimidazoleacetaldehyde in the cytosol. N-Methylhistamine:oxygen oxidoreductase (deaminating) (copper-containing) (EC 1.4.3.4, 1.4.3.9), encoded by BCPNCO_18240.
- H2O + O2 + 3-Methoxytyramine → H2O2 + NH3 + 3-Methoxy-4-hydroxyphenylacetaldehyde in the cytosol. 3-Methoxytyramine:oxygen oxidoreductase (deaminating) (copper-containing) (EC 1.4.3.4, 1.4.3.9), encoded by BCPNCO_18240.
- H2O + O2 + L-Normetanephrine → H2O2 + NH3 + 3-Methoxy-4-hydroxyphenylglycolaldehyde in the cytosol. L-Normetanephrine:oxygen oxidoreductase (deaminating) (copper-containing) (EC 1.4.3.4, 1.4.3.9), encoded by BCPNCO_18240.
- H2O + O2 + L-Metanephrine → H2O2 + Methanamine + 3-Methoxy-4-hydroxyphenylglycolaldehyde in the cytosol. L-Metanephrine:oxygen oxidoreductase (deaminating) (flavin-containing) (EC 1.4.3.4, 1.4.3.9), encoded by BCPNCO_18240.
- O2 + 3-Hydroxykynurenamine → H2O2 + NH3 + Quinoline-4,8-diol in the cytosol. 3-Hydroxykynurenamine:oxygen oxidoreductase(deaminating)(flavin-containing) (EC 1.4.3.4, 1.4.3.9), encoded by BCPNCO_18240.
- O2 + 5-Hydroxykynurenamine → H2O2 + NH3 + Quinoline-4,6-diol in the cytosol. 5-Hydroxykynurenamine:oxygen oxidoreductase(deaminating)(flavin-containing) (EC 1.4.3.4, 1.4.3.9), encoded by BCPNCO_18240.
- H2O + O2 + Didemethylcitalopram → H2O2 + NH3 + Citalopram aldehyde in the cytosol. didemethylcitalopram:oxygen oxidoreductase(deaminating)(flavin-containing) (EC 1.4.3.4, 1.4.3.9), encoded by BCPNCO_18240.
- H2O + O2 + Citalopram → H2O2 + Citalopram aldehyde + (CH3)2NH in the cytosol. Citalopram:oxygen oxidoreductase(deaminating)(flavin-containing) (EC 1.4.3.4, 1.4.3.9), encoded by BCPNCO_18240.
- H2O + O2 + Demethylcitalopram → H2O2 + Methanamine + Citalopram aldehyde in the cytosol. Demethylcitalopram:oxygen oxidoreductase(deaminating)(flavin-containing) (EC 1.4.3.4, 1.4.3.9), encoded by BCPNCO_18240.